One subsystem of Model Exported from COBRA Toolbox (emilpaulitz/PCM), a genome-scale metabolic model of an organism or community that the file does not name: 3 reactions and 12 genes.

- H2O, water + NAD+ + Succinate semialdehyde => NADH + H+, proton + Succinate in the chloroplast. succinate-semialdehyde:NAD+ oxidoreductase (EC 1.2.1.16, 1.2.1.24), encoded by Potri.016G102000 or Potri.010G174000 or Potri.008G081900. Evidence and GPR from Uniprot or BRENDA
- alpha-Ketoglutarate, 2-Oxoglutarate + H+, proton + 4-Aminobutanoate <=> Glutamate + Succinate semialdehyde in the chloroplast. 4-aminobutanoate:2-oxoglutarate aminotransferase (EC 2.6.1.19), encoded by Potri.016G018500 or Potri.006G020900. Evidence and GPR from Uniprot or BRENDA
- Glutamate + H+, proton => CO2, carbon dioxide + 4-Aminobutanoate in the chloroplast. L-glutamate 1-carboxy-lyase (4-aminobutanoate-forming) (EC 4.1.1.15), encoded by Potri.T059300 or Potri.010G100500 or Potri.T059200 or Potri.008G141100 or Potri.004G075300 or Potri.004G075200 or Potri.012G039000. Evidence and GPR from Uniprot or BRENDA

Subsystem: MetaCyc:L-glutamate degradation IV